SRR9205684.asm1 (Gibbons-Lab/2021_microbiome_course_data): Sterol Biosynthesis
Organism: an organism or community that the file does not name
4 reactions and 1 gene.
The model file names no subsystems; reactions are grouped by the subsystem or pathway that their identifiers have in BiGG, VMH, KEGG or MetaCyc, so a group may be only a fragment of its pathway.

- CoA + R Mevalonate + 2 NADP+ ⇌ 2 H+ + Hydroxymethylglutaryl CoA + 2 NADPH in the cytosol. Hydroxymethylglutaryl CoA reductase (EC 1.1.1.34), no gene assigned. MetaNetX MNXR100659.
- ATP + R Mevalonate → R 5 Phosphomevalonate + ADP + H+ in the cytosol. Mevalonate kinase  atp (EC 2.7.1.36), encoded by k141_47_5. Rhea 17065, 17066; KEGG R02245; MetaNetX MNXR101495.
- R 5 Phosphomevalonate + ATP → R 5 Diphosphomevalonate + ADP in the cytosol. Phosphomevalonate kinase (EC 2.7.4.2), no gene assigned. Rhea 16341, 16342; KEGG R03245; MetaNetX MNXR103043.
- R 5 Diphosphomevalonate + ATP → ADP + CO2 + Isopentenyl diphosphate + Phosphate in the cytosol. Diphosphomevalonate decarboxylase (EC 4.1.1.33), no gene assigned. Rhea 23732, 23733; KEGG R01121; MetaNetX MNXR97776.